Lactobacillus salivarius UCC118 (Tjmoutinho/Lactobacillus): Primary bile acid biosynthesis
Organism: Ligilactobacillus salivarius UCC118
8 reactions and 4 genes.
The model file names no subsystems; reactions are grouped by the subsystem or pathway that their identifiers have in BiGG, VMH, KEGG or MetaCyc, so a group may be only a fragment of its pathway.

reaction | equation | compartment | EC | gene rule | PMID
chenodeoxycholoyltaurine amidohydrolase | H2O + Taurochenodeoxycholate <-> Taurine + Chenodiol | cytosol | 3.5.1.24, 3.5.1.74 | 362948_._14_._peg_._1385 or 362948_._14_._peg_._974 | -
Taurocholate amidohydrolase | H2O + Taurocholate <-> Taurine + Cholate | cytosol | 3.5.1.24 | 362948_._14_._peg_._1385 or 362948_._14_._peg_._974 | -
Glycocholate amidohydrolase | H2O + Glycocholate <-> Glycine + Cholate | cytosol | 3.5.1.24 | 362948_._14_._peg_._1385 or 362948_._14_._peg_._974 | -
Glycochenodeoxycholate amidohydrolase | H2O + Glycochenodeoxycholate <-> Glycine + Chenodiol | cytosol | 3.5.1.24 | 362948_._14_._peg_._1385 or 362948_._14_._peg_._974 | -
3alpha,7alpha,12alpha-trihydroxy-5beta-cholanoyl-CoA:propanoyl-CoA C-acyltransferase | Propionyl-CoA + Choloyl-CoA <-> CoA + 3alpha,7alpha,12alpha-Trihydroxy-5beta-24-oxocholestanoyl-CoA | cytosol | 2.3.1.176 | 362948_._14_._peg_._1382 | -
3alpha,7alpha,12alpha,24-tetrahydroxy-5beta-cholestanoyl-CoA:NAD+ oxidoreductase | NAD + 3alpha,7alpha,12alpha,24-Tetrahydroxy-5beta-cholestanoyl-CoA <-> NADH + H+ + 3alpha,7alpha,12alpha-Trihydroxy-5beta-24-oxocholestanoyl-CoA | cytosol | 1.1.1.35 | 362948_._14_._peg_._212 | -
3alpha,7alpha,24-trihydroxy-5beta-cholestanoyl-CoA:NAD+ oxidoreductase | NAD + 3alpha,7alpha,24-Trihydroxy-5beta-cholestanoyl-CoA <-> NADH + H+ + 3alpha,7alpha-Dihydroxy-5beta-24-oxocholestanoyl-CoA | cytosol | 1.1.1.35 | 362948_._14_._peg_._212 | -
Propanoyl-CoA:acetyl-CoA C-acyltransferase | Propionyl-CoA + Chenodeoxycholoyl-CoA <-> CoA + 3alpha,7alpha-Dihydroxy-5beta-24-oxocholestanoyl-CoA | cytosol | 2.3.1.176 | 362948_._14_._peg_._1382 | -

Genes: 362948_._14_._peg_._1385, 362948_._14_._peg_._974, 362948_._14_._peg_._1382, 362948_._14_._peg_._212